Lactobacillus rhamnosus strain B1 (Tjmoutinho/Lactobacillus): Transport
Organism: Lacticaseibacillus rhamnosus
111 reactions and 108 genes.
The model file names no subsystems; reactions are grouped by the subsystem or pathway that their identifiers have in BiGG, VMH, KEGG or MetaCyc, so a group may be only a fragment of its pathway.

1. hydrogenase (ubiquinone-8: 2 protons), EC 1.18.99.1
   2 H+ [cytosol] + H2 [cytosol] + Ubiquinone-8 [cytosol] -> 2 H+ [extracellular] + Ubiquinol-8 [cytosol]
   Genes: 47715_._329_._peg_._424 or 47715_._329_._peg_._425 or 47715_._329_._peg_._947

2. L-methionine R-oxide transport via ABC system
   H2O [cytosol] + ATP [cytosol] + L-methionine R-oxide [extracellular] -> ADP [cytosol] + Phosphate [cytosol] + H+ [cytosol] + L-methionine R-oxide [cytosol]
   Genes: (47715_._329_._peg_._1541 or 47715_._329_._peg_._2368 or 47715_._329_._peg_._2372 or 47715_._329_._peg_._390) and 47715_._329_._peg_._2374

3. Lead (Pb+2) ABC transporter
   H2O [cytosol] + ATP [cytosol] + Pb [cytosol] -> ADP [cytosol] + Phosphate [cytosol] + H+ [cytosol] + Pb [extracellular]
   Genes: 47715_._329_._peg_._1632 or 47715_._329_._peg_._485 or 47715_._329_._peg_._543

4. glycine transport in/out via proton symport, EC 2.A.3.1.-
   Glycine [extracellular] + H+ [extracellular] <-> Glycine [cytosol] + H+ [cytosol]
   Genes: 47715_._329_._peg_._2743

5. oligopeptide-transporting ATPase, EC 3.6.3.23, 3.A.1.5.-
   H2O [cytosol] + ATP [cytosol] + L-alanylglycine [extracellular] -> ADP [cytosol] + Phosphate [cytosol] + H+ [cytosol] + L-alanylglycine [cytosol]
   Genes: (47715_._329_._peg_._1105 or 47715_._329_._peg_._1232 or 47715_._329_._peg_._1778) or (47715_._329_._peg_._1103 or 47715_._329_._peg_._1229 or 47715_._329_._peg_._1780) or (47715_._329_._peg_._1104 or 47715_._329_._peg_._1231 or 47715_._329_._peg_._1777) or (47715_._329_._peg_._1101 or 47715_._329_._peg_._1781 or 47715_._329_._peg_._2401 or 47715_._329_._peg_._2589 or 47715_._329_._peg_._278 or 47715_._329_._peg_._2934)

6. Dipeptide transport via ABC system (ala-thr), EC 3.A.1.5.-
   H2O [cytosol] + ATP [cytosol] + ala-L-Thr-L [extracellular] -> ADP [cytosol] + Phosphate [cytosol] + H+ [cytosol] + ala-L-Thr-L [cytosol]
   Genes: (47715_._329_._peg_._1105 or 47715_._329_._peg_._1232 or 47715_._329_._peg_._1778) or (47715_._329_._peg_._1103 or 47715_._329_._peg_._1229 or 47715_._329_._peg_._1780) or (47715_._329_._peg_._1104 or 47715_._329_._peg_._1231 or 47715_._329_._peg_._1777) or (47715_._329_._peg_._1101 or 47715_._329_._peg_._1781 or 47715_._329_._peg_._2401 or 47715_._329_._peg_._2589 or 47715_._329_._peg_._278 or 47715_._329_._peg_._2934)

7. Dipeptide transport via ABC system (ala-glu), EC 3.A.1.5.-
   H2O [cytosol] + ATP [cytosol] + ala-L-glu-L [extracellular] -> ADP [cytosol] + Phosphate [cytosol] + H+ [cytosol] + ala-L-glu-L [cytosol]
   Genes: (47715_._329_._peg_._1105 or 47715_._329_._peg_._1232 or 47715_._329_._peg_._1778) or (47715_._329_._peg_._1103 or 47715_._329_._peg_._1229 or 47715_._329_._peg_._1780) or (47715_._329_._peg_._1104 or 47715_._329_._peg_._1231 or 47715_._329_._peg_._1777) or (47715_._329_._peg_._1101 or 47715_._329_._peg_._1781 or 47715_._329_._peg_._2401 or 47715_._329_._peg_._2589 or 47715_._329_._peg_._278 or 47715_._329_._peg_._2934)

8. salicin transport via PEP:Pyr PTS
   Phosphoenolpyruvate [cytosol] + Salicin [extracellular] <-> Pyruvate [cytosol] + Salicin-6P [cytosol]
   Genes: (47715_._329_._peg_._2229 or 47715_._329_._peg_._367 or 47715_._329_._peg_._963) and (47715_._329_._peg_._2229 or 47715_._329_._peg_._367 or 47715_._329_._peg_._963) and (47715_._329_._peg_._2229 or 47715_._329_._peg_._367 or 47715_._329_._peg_._963) and 47715_._329_._peg_._1615

9. D-glucosamine transport via PEP:Pyr PTS
   Phosphoenolpyruvate [cytosol] + GLUM [extracellular] <-> Pyruvate [cytosol] + D-Glucosamine phosphate [cytosol]
   Genes: 47715_._329_._peg_._1615

10. D-fructose transport via PEP:Pyr PTS
   Phosphoenolpyruvate [cytosol] + D-Fructose [extracellular] <-> Pyruvate [cytosol] + D-fructose-1-phosphate [cytosol]
   Genes: (47715_._329_._peg_._1824 or 47715_._329_._peg_._2692) and (47715_._329_._peg_._1824 or 47715_._329_._peg_._2692) and 47715_._329_._peg_._1615 and 47715_._329_._peg_._1824

11. mannitol transport via PEP:Pyr PTS
   Phosphoenolpyruvate [cytosol] + D-Mannitol [extracellular] <-> Pyruvate [cytosol] + D-mannitol-1-phosphate [cytosol]
   Genes: 47715_._329_._peg_._1615 and 47715_._329_._peg_._373 and 47715_._329_._peg_._375 and 47715_._329_._peg_._375

12. maltose transport via PEP:Pyr PTS
   Phosphoenolpyruvate [cytosol] + Maltose [extracellular] <-> Pyruvate [cytosol] + maltose-6-phosphate [cytosol]
   Genes: 47715_._329_._peg_._1615 and 47715_._329_._peg_._191 and 47715_._329_._peg_._191

13. sucrose transport via PEP:Pyr PTS
   Phosphoenolpyruvate [cytosol] + Sucrose [extracellular] <-> Pyruvate [cytosol] + 6-Phosphosucrose [cytosol]
   Genes: (47715_._329_._peg_._1063 or 47715_._329_._peg_._1064) and (47715_._329_._peg_._1063 or 47715_._329_._peg_._1064) and 47715_._329_._peg_._1615

14. Galactitol transport via PEP:Pyr PTS
   Phosphoenolpyruvate [cytosol] + Dulcose [extracellular] <-> Pyruvate [cytosol] + Galactitol 1-phosphate [cytosol]
   Genes: (47715_._329_._peg_._151 or 47715_._329_._peg_._2574 or 47715_._329_._peg_._2640 or 47715_._329_._peg_._983) and 47715_._329_._peg_._1615 and 47715_._329_._peg_._982

15. N-Acetyl-D-glucosamine transport via PEP:Pyr PTS
   Phosphoenolpyruvate [cytosol] + N-Acetyl-D-glucosamine [extracellular] <-> Pyruvate [cytosol] + N-Acetyl-D-glucosamine 6-phosphate [cytosol]
   Genes: 47715_._329_._peg_._1239 and 47715_._329_._peg_._1239 and 47715_._329_._peg_._1615

16. arbutin transport via PEP:Pyr PTS
   Phosphoenolpyruvate [cytosol] + Ursin [extracellular] <-> Pyruvate [cytosol] + Arbutin-6P [cytosol]
   Genes: (47715_._329_._peg_._2229 or 47715_._329_._peg_._367 or 47715_._329_._peg_._963) and (47715_._329_._peg_._2229 or 47715_._329_._peg_._367 or 47715_._329_._peg_._963) and (47715_._329_._peg_._2229 or 47715_._329_._peg_._367 or 47715_._329_._peg_._963) and 47715_._329_._peg_._1615

17. Lactose transport via PEP:Pyr PTS
   Phosphoenolpyruvate [cytosol] + LACT [extracellular] <-> Pyruvate [cytosol] + Lactose-6-phosphate [cytosol]
   Genes: (47715_._329_._peg_._1419 or 47715_._329_._peg_._2553) or (47715_._329_._peg_._1417 or 47715_._329_._peg_._2555) or (47715_._329_._peg_._1419 or 47715_._329_._peg_._2553)

18. D-sorbitol transport via PEP:Pyr PTS
   Phosphoenolpyruvate [cytosol] + Sorbitol [extracellular] <-> Pyruvate [cytosol] + Sorbitol 6-phosphate [cytosol]
   Genes: 47715_._329_._peg_._1615 and 47715_._329_._peg_._207 and 47715_._329_._peg_._209

19. D-mannose transport via PEP:Pyr PTS
   Phosphoenolpyruvate [cytosol] + D-Mannose [extracellular] <-> Pyruvate [cytosol] + D-mannose-6-phosphate [cytosol]
   Genes: 47715_._329_._peg_._313 or (47715_._329_._peg_._1615 and 47715_._329_._peg_._314 and 47715_._329_._peg_._315 and 47715_._329_._peg_._315)

20. D-glucose transport via PEP:Pyr PTS
   D-Glucose [extracellular] + Phosphoenolpyruvate [cytosol] <-> Pyruvate [cytosol] + D-glucose-6-phosphate [cytosol]
   Genes: 47715_._329_._peg_._1615 or (47715_._329_._peg_._191 and 47715_._329_._peg_._191)

21. trehalose transport via PEP:Pyr PTS
   Phosphoenolpyruvate [cytosol] + TRHL [extracellular] <-> Pyruvate [cytosol] + Trehalose 6-phosphate [cytosol]
   Genes: 47715_._329_._peg_._1459 and 47715_._329_._peg_._1459 and 47715_._329_._peg_._1615

22. cellobiose transport via PEP:Pyr PTS
   Phosphoenolpyruvate [cytosol] + CELB [extracellular] <-> Pyruvate [cytosol] + cellobiose 6-phoshate [cytosol]
   Genes: ((47715_._329_._peg_._1089 or 47715_._329_._peg_._298) and (47715_._329_._peg_._1093 or 47715_._329_._peg_._301)) or (47715_._329_._peg_._300 or 47715_._329_._peg_._815)

23. Cadmium-translocating P-type ATPase, EC 3.6.3.3, 3.6.3.46, 3.A.3.-.-
   H2O [cytosol] + ATP [cytosol] + Cd2+ [cytosol] -> ADP [cytosol] + Phosphate [cytosol] + H+ [cytosol] + Cd2+ [extracellular]
   Genes: 47715_._329_._peg_._1632 or 47715_._329_._peg_._485 or 47715_._329_._peg_._543

24. ATP phosphohydrolase (glycerol-3-phosphate-importing), EC 3.6.3.20, 7.6.2.j
   H2O [cytosol] + ATP [cytosol] + Glycerol-3-phosphate [extracellular] -> ADP [cytosol] + Phosphate [cytosol] + H+ [cytosol] + Glycerol-3-phosphate [cytosol]
   Genes: 47715_._329_._peg_._249 or 47715_._329_._peg_._247 or 47715_._329_._peg_._248

25. H2Ot5
   H2O [cytosol] -> H2O [extracellular]

26. oligopeptide-transporting ATPase, EC 3.6.3.23, 3.A.1.5.-
   H2O [cytosol] + ATP [cytosol] + Cys-Gly [extracellular] -> ADP [cytosol] + Phosphate [cytosol] + H+ [cytosol] + Cys-Gly [cytosol]
   Genes: (47715_._329_._peg_._1105 or 47715_._329_._peg_._1232 or 47715_._329_._peg_._1778) or (47715_._329_._peg_._1103 or 47715_._329_._peg_._1229 or 47715_._329_._peg_._1780) or (47715_._329_._peg_._1104 or 47715_._329_._peg_._1231 or 47715_._329_._peg_._1777) or (47715_._329_._peg_._1101 or 47715_._329_._peg_._1781 or 47715_._329_._peg_._2401 or 47715_._329_._peg_._2589 or 47715_._329_._peg_._278 or 47715_._329_._peg_._2934)

27. D-gluconate transport via proton symport, reversible
   H+ [extracellular] + GLCN [extracellular] <-> H+ [cytosol] + GLCN [cytosol]
   Genes: 47715_._329_._peg_._3007

28. Ammonia transport via diffusion
   NH3 [extracellular] <-> NH3 [cytosol]
   Genes: 47715_._329_._peg_._1434

29. hexanesulfonate transport via ABC system
   H2O [cytosol] + ATP [cytosol] + hexanesulfonate [extracellular] -> ADP [cytosol] + Phosphate [cytosol] + H+ [cytosol] + hexanesulfonate [cytosol]
   Genes: 47715_._329_._peg_._72

30. iron (II) transport via ABC system
   H2O [cytosol] + ATP [cytosol] + Fe2+ [extracellular] -> ADP [cytosol] + Phosphate [cytosol] + H+ [cytosol] + Fe2+ [cytosol]
   Genes: 47715_._329_._peg_._1553

31. oligopeptide-transporting ATPase, EC 3.6.3.23, 3.A.1.5.-
   H2O [cytosol] + ATP [cytosol] + Gly-Met [extracellular] -> ADP [cytosol] + Phosphate [cytosol] + H+ [cytosol] + Gly-Met [cytosol]
   Genes: (47715_._329_._peg_._1105 or 47715_._329_._peg_._1232 or 47715_._329_._peg_._1778) or (47715_._329_._peg_._1103 or 47715_._329_._peg_._1229 or 47715_._329_._peg_._1780) or (47715_._329_._peg_._1104 or 47715_._329_._peg_._1231 or 47715_._329_._peg_._1777) or (47715_._329_._peg_._1101 or 47715_._329_._peg_._1781 or 47715_._329_._peg_._2401 or 47715_._329_._peg_._2589 or 47715_._329_._peg_._278 or 47715_._329_._peg_._2934)

32. phosphate-transporting ATPase, EC 3.6.3.27, 3.A.1.7.-, 7.3.2.1
   H2O [cytosol] + ATP [cytosol] + Phosphate [extracellular] <-> ADP [cytosol] + 2 Phosphate [cytosol] + H+ [cytosol]
   Genes: (47715_._329_._peg_._2476 or 47715_._329_._peg_._2838) and (47715_._329_._peg_._2834 or 47715_._329_._peg_._2835) and 47715_._329_._peg_._2836 and 47715_._329_._peg_._2837

33. nonpolar-amino-acid-transporting ATPase, EC 3.6.3.22
   H2O [cytosol] + ATP [cytosol] + L-Methionine [extracellular] -> ADP [cytosol] + Phosphate [cytosol] + L-Methionine [cytosol] + H+ [cytosol]
   Genes: (47715_._329_._peg_._1541 or 47715_._329_._peg_._2368 or 47715_._329_._peg_._2372 or 47715_._329_._peg_._390) and 47715_._329_._peg_._2374

34. cytochrome oxidase bo3 (ubiquinol-8: 2.5 protons)
   0.5 O2 [cytosol] + 2.5 H+ [cytosol] + Ubiquinol-8 [cytosol] -> H2O [cytosol] + 2.5 H+ [extracellular] + Ubiquinone-8 [cytosol]
   Genes: (47715_._329_._peg_._424 or 47715_._329_._peg_._425 or 47715_._329_._peg_._947) and (47715_._329_._peg_._424 or 47715_._329_._peg_._425 or 47715_._329_._peg_._948)

35. Choline ABC transport
   H2O [cytosol] + ATP [cytosol] + Choline sulfate [extracellular] -> ADP [cytosol] + Phosphate [cytosol] + H+ [cytosol] + Choline sulfate [cytosol]
   Genes: 47715_._329_._peg_._484

36. zinc transport via ABC system, EC 3.A.1.15.-, 7.2.2.s
   H2O [cytosol] + ATP [cytosol] + Zn2+ [extracellular] -> ADP [cytosol] + Phosphate [cytosol] + Zn2+ [cytosol] + H+ [cytosol]
   Genes: 47715_._329_._peg_._3009

37. choline transport via ABC system
   H2O [cytosol] + ATP [cytosol] + Choline [extracellular] -> ADP [cytosol] + Phosphate [cytosol] + H+ [cytosol] + Choline [cytosol]
   Genes: 47715_._329_._peg_._484

38. oligopeptide-transporting ATPase, EC 3.6.3.23, 3.A.1.5.-
   H2O [cytosol] + ATP [cytosol] + ala-L-asp-L [extracellular] -> ADP [cytosol] + Phosphate [cytosol] + H+ [cytosol] + ala-L-asp-L [cytosol]
   Genes: (47715_._329_._peg_._1105 or 47715_._329_._peg_._1232 or 47715_._329_._peg_._1778) or (47715_._329_._peg_._1103 or 47715_._329_._peg_._1229 or 47715_._329_._peg_._1780) or (47715_._329_._peg_._1104 or 47715_._329_._peg_._1231 or 47715_._329_._peg_._1777) or (47715_._329_._peg_._1101 or 47715_._329_._peg_._1781 or 47715_._329_._peg_._2401 or 47715_._329_._peg_._2589 or 47715_._329_._peg_._278 or 47715_._329_._peg_._2934)

39. melibiose transport in via symport
   H+ [extracellular] + Melibiose [extracellular] <-> H+ [cytosol] + Melibiose [cytosol]
   Genes: 47715_._329_._peg_._1560

40. ethanesulfonate transport via ABC system
   H2O [cytosol] + ATP [cytosol] + ethanesulfonate [extracellular] -> ADP [cytosol] + Phosphate [cytosol] + H+ [cytosol] + ethanesulfonate [cytosol]
   Genes: 47715_._329_._peg_._72

41. ATP phosphohydrolase (taurine-importing), EC 3.6.3.36, 3.A.1.17.-
   H2O [cytosol] + ATP [cytosol] + Taurine [extracellular] -> ADP [cytosol] + Phosphate [cytosol] + H+ [cytosol] + Taurine [cytosol]
   Genes: 47715_._329_._peg_._72 or 47715_._329_._peg_._577

42. Gly-Phe ABC transporters, EC 3.A.1.5.-
   H2O [cytosol] + ATP [cytosol] + Gly-Phe [extracellular] -> ADP [cytosol] + Phosphate [cytosol] + H+ [cytosol] + Gly-Phe [cytosol]
   Genes: (47715_._329_._peg_._1105 or 47715_._329_._peg_._1232 or 47715_._329_._peg_._1778) or (47715_._329_._peg_._1103 or 47715_._329_._peg_._1229 or 47715_._329_._peg_._1780) or (47715_._329_._peg_._1104 or 47715_._329_._peg_._1231 or 47715_._329_._peg_._1777) or (47715_._329_._peg_._1101 or 47715_._329_._peg_._1781 or 47715_._329_._peg_._2401 or 47715_._329_._peg_._2589 or 47715_._329_._peg_._278 or 47715_._329_._peg_._2934)

43. D-serine transport via proton symport, EC 2.A.3.1.-
   H+ [extracellular] + D-Serine [extracellular] <-> H+ [cytosol] + D-Serine [cytosol]
   Genes: 47715_._329_._peg_._2743

44. SERt2, EC 2.A.42.-.-
   L-Serine [extracellular] + H+ [extracellular] <-> L-Serine [cytosol] + H+ [cytosol]
   Genes: 47715_._329_._peg_._2743

45. D-xylose transport in via proton symport
   H+ [extracellular] + Xylose [extracellular] <-> H+ [cytosol] + Xylose [cytosol]
   Genes: 47715_._329_._peg_._1490

46. D-methionine transport via ABC system, EC 7.4.2.j
   H2O [cytosol] + ATP [cytosol] + D-Methionine [extracellular] -> ADP [cytosol] + Phosphate [cytosol] + H+ [cytosol] + D-Methionine [cytosol]
   Genes: (47715_._329_._peg_._1541 or 47715_._329_._peg_._2368 or 47715_._329_._peg_._2372 or 47715_._329_._peg_._390) and 47715_._329_._peg_._2374

47. Butyro-betaine ABC transport
   H2O [cytosol] + ATP [cytosol] + Butyro-betaine [extracellular] -> ADP [cytosol] + Phosphate [cytosol] + H+ [cytosol] + Butyro-betaine [cytosol]
   Genes: (47715_._329_._peg_._1007 or 47715_._329_._peg_._2135) and (47715_._329_._peg_._1008 or 47715_._329_._peg_._2136) and (47715_._329_._peg_._1009 or 47715_._329_._peg_._2136)

48. Gly-Cys ABC transporters, EC 3.A.1.5.-
   H2O [cytosol] + ATP [cytosol] + Gly-Cys [extracellular] -> ADP [cytosol] + Phosphate [cytosol] + H+ [cytosol] + Gly-Cys [cytosol]
   Genes: (47715_._329_._peg_._1105 or 47715_._329_._peg_._1232 or 47715_._329_._peg_._1778) or (47715_._329_._peg_._1103 or 47715_._329_._peg_._1229 or 47715_._329_._peg_._1780) or (47715_._329_._peg_._1104 or 47715_._329_._peg_._1231 or 47715_._329_._peg_._1777) or (47715_._329_._peg_._1101 or 47715_._329_._peg_._1781 or 47715_._329_._peg_._2401 or 47715_._329_._peg_._2589 or 47715_._329_._peg_._278 or 47715_._329_._peg_._2934)

49. Xanthine ion-coupled transport, EC 2.A.40.-.-
   H+ [extracellular] + XAN [extracellular] <-> H+ [cytosol] + XAN [cytosol]
   Genes: 47715_._329_._peg_._2244

50. oligopeptide-transporting ATPase, EC 3.6.3.23, 3.A.1.5.-
   H2O [cytosol] + ATP [cytosol] + Gly-Gln [extracellular] -> ADP [cytosol] + Phosphate [cytosol] + H+ [cytosol] + Gly-Gln [cytosol]
   Genes: (47715_._329_._peg_._1105 or 47715_._329_._peg_._1232 or 47715_._329_._peg_._1778) or (47715_._329_._peg_._1103 or 47715_._329_._peg_._1229 or 47715_._329_._peg_._1780) or (47715_._329_._peg_._1104 or 47715_._329_._peg_._1231 or 47715_._329_._peg_._1777) or (47715_._329_._peg_._1101 or 47715_._329_._peg_._1781 or 47715_._329_._peg_._2401 or 47715_._329_._peg_._2589 or 47715_._329_._peg_._278 or 47715_._329_._peg_._2934)

51. riboflavin transport in via proton symport
   H+ [extracellular] + Riboflavin [extracellular] <-> H+ [cytosol] + Riboflavin [cytosol]
   Genes: 47715_._329_._peg_._1848

52. ATP phosphohydrolase (disaccharide-importing), EC 3.6.3.18
   H2O [cytosol] + ATP [cytosol] + Amylotriose [extracellular] -> ADP [cytosol] + Phosphate [cytosol] + H+ [cytosol] + Amylotriose [cytosol]
   Genes: 47715_._329_._peg_._2783

53. D-alanine transport via proton symport, EC 2.A.3.1.-
   H+ [extracellular] + D-Alanine [extracellular] <-> H+ [cytosol] + D-Alanine [cytosol]
   Genes: 47715_._329_._peg_._2743 or 47715_._329_._peg_._2743

54. monosaccharide-transporting ATPase, EC 3.6.3.17
   H2O [cytosol] + ATP [cytosol] + Thyminose [extracellular] -> ADP [cytosol] + Phosphate [cytosol] + H+ [cytosol] + Thyminose [cytosol]
   Genes: 47715_._329_._peg_._2608 and 47715_._329_._peg_._2609 and 47715_._329_._peg_._2610

55. Maltose-ABC transport, EC 3.6.3.18, 3.6.3.19, 3.A.1.1.-
   H2O [cytosol] + ATP [cytosol] + Maltose [extracellular] -> ADP [cytosol] + Phosphate [cytosol] + H+ [cytosol] + Maltose [cytosol]
   Genes: 47715_._329_._peg_._2783

56. Isethionate transport via ABC system
   H2O [cytosol] + ATP [cytosol] + Isethionate [extracellular] -> ADP [cytosol] + Phosphate [cytosol] + H+ [cytosol] + Isethionate [cytosol]
   Genes: 47715_._329_._peg_._72

57. butanesulfonate transport via ABC system
   H2O [cytosol] + ATP [cytosol] + butanesulfonate [extracellular] -> ADP [cytosol] + Phosphate [cytosol] + H+ [cytosol] + butanesulfonate [cytosol]
   Genes: 47715_._329_._peg_._72

58. L-lysine reversible transport via proton symport
   L-Lysine [extracellular] + H+ [extracellular] <-> L-Lysine [cytosol] + H+ [cytosol]
   Genes: 47715_._329_._peg_._678

59. Glycine betaine transport via ABC system, EC 3.A.1.12.-
   H2O [cytosol] + ATP [cytosol] + BET [extracellular] -> ADP [cytosol] + Phosphate [cytosol] + H+ [cytosol] + BET [cytosol]
   Genes: ((47715_._329_._peg_._1007 or 47715_._329_._peg_._2135) and (47715_._329_._peg_._1008 or 47715_._329_._peg_._2136) and (47715_._329_._peg_._1009 or 47715_._329_._peg_._2136)) or (47715_._329_._peg_._1007 or 47715_._329_._peg_._2135)

60. Gly-Try ABC transporters, EC 3.A.1.5.-
   H2O [cytosol] + ATP [cytosol] + Gly-Tyr [extracellular] -> ADP [cytosol] + Phosphate [cytosol] + H+ [cytosol] + Gly-Tyr [cytosol]
   Genes: (47715_._329_._peg_._1105 or 47715_._329_._peg_._1232 or 47715_._329_._peg_._1778) or (47715_._329_._peg_._1103 or 47715_._329_._peg_._1229 or 47715_._329_._peg_._1780) or (47715_._329_._peg_._1104 or 47715_._329_._peg_._1231 or 47715_._329_._peg_._1777) or (47715_._329_._peg_._1101 or 47715_._329_._peg_._1781 or 47715_._329_._peg_._2401 or 47715_._329_._peg_._2589 or 47715_._329_._peg_._278 or 47715_._329_._peg_._2934)

61. ATP phosphohydrolase (ferric-ion-transporting), EC 3.6.3.30, 7.2.2.e
   H2O [cytosol] + ATP [cytosol] + fe3 [extracellular] -> ADP [cytosol] + Phosphate [cytosol] + H+ [cytosol] + fe3 [cytosol]

62. Proton sodium antiport
   H+ [cytosol] + Na+ [extracellular] <-> H+ [extracellular] + Na+ [cytosol]
   Genes: 47715_._329_._peg_._1326 or 47715_._329_._peg_._1444 or 47715_._329_._peg_._1444

63. manganese transport in via proton symport, EC 2.A.55.-.-
   Mn2+ [extracellular] + H+ [extracellular] -> Mn2+ [cytosol] + H+ [cytosol]
   Genes: 47715_._329_._peg_._102 or 47715_._329_._peg_._1190

64. cobalt transport in/out via permease (no H+)
   Co2+ [cytosol] <-> Co2+ [extracellular]
   Genes: 47715_._329_._peg_._1343 or 47715_._329_._peg_._2870

65. arsenobetaine transport in via ABC system
   H2O [cytosol] + ATP [cytosol] + ARSENOBETAINE [extracellular] -> ADP [cytosol] + Phosphate [cytosol] + H+ [cytosol] + ARSENOBETAINE [cytosol]
   Genes: (47715_._329_._peg_._1007 or 47715_._329_._peg_._2135) and (47715_._329_._peg_._1008 or 47715_._329_._peg_._2136) and (47715_._329_._peg_._1009 or 47715_._329_._peg_._2136)

66. L-methionine S-oxide transport via ABC system
   H2O [cytosol] + ATP [cytosol] + L-Methionine S-oxide [extracellular] -> ADP [cytosol] + Phosphate [cytosol] + H+ [cytosol] + L-Methionine S-oxide [cytosol]
   Genes: (47715_._329_._peg_._1541 or 47715_._329_._peg_._2368 or 47715_._329_._peg_._2372 or 47715_._329_._peg_._390) and 47715_._329_._peg_._2374

67. Mercury (Hg+2) ABC transporter
   H2O [cytosol] + ATP [cytosol] + Hg2+ [cytosol] -> ADP [cytosol] + Phosphate [cytosol] + H+ [cytosol] + Hg2+ [extracellular]
   Genes: 47715_._329_._peg_._1632 or 47715_._329_._peg_._485 or 47715_._329_._peg_._543

68. oligopeptide-transporting ATPase, EC 3.6.3.23, 3.A.1.5.-
   H2O [cytosol] + ATP [cytosol] + Ala-Leu [extracellular] -> ADP [cytosol] + Phosphate [cytosol] + H+ [cytosol] + Ala-Leu [cytosol]
   Genes: (47715_._329_._peg_._1105 or 47715_._329_._peg_._1232 or 47715_._329_._peg_._1778) or (47715_._329_._peg_._1103 or 47715_._329_._peg_._1229 or 47715_._329_._peg_._1780) or (47715_._329_._peg_._1104 or 47715_._329_._peg_._1231 or 47715_._329_._peg_._1777) or (47715_._329_._peg_._1101 or 47715_._329_._peg_._1781 or 47715_._329_._peg_._2401 or 47715_._329_._peg_._2589 or 47715_._329_._peg_._278 or 47715_._329_._peg_._2934)

69. cysteate transport via ABC system
   H2O [cytosol] + ATP [cytosol] + L-Cysteate [extracellular] -> ADP [cytosol] + Phosphate [cytosol] + H+ [cytosol] + L-Cysteate [cytosol]
   Genes: 47715_._329_._peg_._72

70. oligopeptide-transporting ATPase, EC 3.6.3.23
   H2O [cytosol] + ATP [cytosol] + gly-asp-L [extracellular] -> ADP [cytosol] + Phosphate [cytosol] + H+ [cytosol] + gly-asp-L [cytosol]
   Genes: (47715_._329_._peg_._1105 or 47715_._329_._peg_._1232 or 47715_._329_._peg_._1778) or (47715_._329_._peg_._1103 or 47715_._329_._peg_._1229 or 47715_._329_._peg_._1780) or (47715_._329_._peg_._1104 or 47715_._329_._peg_._1231 or 47715_._329_._peg_._1777) or (47715_._329_._peg_._1101 or 47715_._329_._peg_._1781 or 47715_._329_._peg_._2401 or 47715_._329_._peg_._2589 or 47715_._329_._peg_._278 or 47715_._329_._peg_._2934)

71. MOPS transport via ABC system
   H2O [cytosol] + ATP [cytosol] + MOPS [extracellular] -> ADP [cytosol] + Phosphate [cytosol] + H+ [cytosol] + MOPS [cytosol]
   Genes: 47715_._329_._peg_._72

72. cytochrome oxidase bd (menaquinol-8: 2 protons)
   0.5 O2 [cytosol] + 2 H+ [cytosol] + Menaquinol 8 [cytosol] -> H2O [cytosol] + 2 H+ [extracellular] + Menaquinone 8 [cytosol]
   Genes: (47715_._329_._peg_._424 or 47715_._329_._peg_._425 or 47715_._329_._peg_._947) or (47715_._329_._peg_._424 or 47715_._329_._peg_._425 or 47715_._329_._peg_._948)

73. Crotono-betaine ABC transport
   H2O [cytosol] + ATP [cytosol] + crotonobetaine [extracellular] -> ADP [cytosol] + Phosphate [cytosol] + H+ [cytosol] + crotonobetaine [cytosol]
   Genes: (47715_._329_._peg_._1007 or 47715_._329_._peg_._2135) and (47715_._329_._peg_._1008 or 47715_._329_._peg_._2136) and (47715_._329_._peg_._1009 or 47715_._329_._peg_._2136)

74. sulfoacetate transport via ABC system
   H2O [cytosol] + ATP [cytosol] + Sulfoacetate [extracellular] -> ADP [cytosol] + Phosphate [cytosol] + H+ [cytosol] + Sulfoacetate [cytosol]
   Genes: 47715_._329_._peg_._72

75. Dipeptide transport via ABC system (gly-pro-L), EC 3.A.1.5.-
   H2O [cytosol] + ATP [cytosol] + gly-pro-L [extracellular] -> ADP [cytosol] + Phosphate [cytosol] + H+ [cytosol] + gly-pro-L [cytosol]
   Genes: (47715_._329_._peg_._1105 or 47715_._329_._peg_._1232 or 47715_._329_._peg_._1778) or (47715_._329_._peg_._1103 or 47715_._329_._peg_._1229 or 47715_._329_._peg_._1780) or (47715_._329_._peg_._1104 or 47715_._329_._peg_._1231 or 47715_._329_._peg_._1777) or (47715_._329_._peg_._1101 or 47715_._329_._peg_._1781 or 47715_._329_._peg_._2401 or 47715_._329_._peg_._2589 or 47715_._329_._peg_._278 or 47715_._329_._peg_._2934)

76. maltohexaose transport via ABC system
   H2O [cytosol] + ATP [cytosol] + Maltohexaose [extracellular] -> ADP [cytosol] + Phosphate [cytosol] + H+ [cytosol] + Maltohexaose [cytosol]
   Genes: 47715_._329_._peg_._2783

77. Gly-Leu ABC transporters, EC 3.A.1.5.-
   H2O [cytosol] + ATP [cytosol] + Gly-Leu [extracellular] -> ADP [cytosol] + Phosphate [cytosol] + H+ [cytosol] + Gly-Leu [cytosol]
   Genes: (47715_._329_._peg_._1105 or 47715_._329_._peg_._1232 or 47715_._329_._peg_._1778) or (47715_._329_._peg_._1103 or 47715_._329_._peg_._1229 or 47715_._329_._peg_._1780) or (47715_._329_._peg_._1104 or 47715_._329_._peg_._1231 or 47715_._329_._peg_._1777) or (47715_._329_._peg_._1101 or 47715_._329_._peg_._1781 or 47715_._329_._peg_._2401 or 47715_._329_._peg_._2589 or 47715_._329_._peg_._278 or 47715_._329_._peg_._2934)

78. ABC-type manganese permease complex, EC 3.6.3.35, 3.A.1.15.-, 7.2.2.c
   H2O [cytosol] + ATP [cytosol] + Mn2+ [extracellular] -> ADP [cytosol] + Phosphate [cytosol] + Mn2+ [cytosol] + H+ [cytosol]
   Genes: 47715_._329_._peg_._91 and 47715_._329_._peg_._92 and 47715_._329_._peg_._93

79. O2 transport via diffusion
   O2 [extracellular] <-> O2 [cytosol]

80. Dipeptide transport via ABC system (gly-glu)
   H2O [cytosol] + ATP [cytosol] + gly-glu-L [extracellular] -> ADP [cytosol] + Phosphate [cytosol] + H+ [cytosol] + gly-glu-L [cytosol]
   Genes: (47715_._329_._peg_._1105 or 47715_._329_._peg_._1232 or 47715_._329_._peg_._1778) or (47715_._329_._peg_._1103 or 47715_._329_._peg_._1229 or 47715_._329_._peg_._1780) or (47715_._329_._peg_._1104 or 47715_._329_._peg_._1231 or 47715_._329_._peg_._1777) or (47715_._329_._peg_._1101 or 47715_._329_._peg_._1781 or 47715_._329_._peg_._2401 or 47715_._329_._peg_._2589 or 47715_._329_._peg_._278 or 47715_._329_._peg_._2934)

81. methanesulfonate transport via ABC system
   H2O [cytosol] + ATP [cytosol] + methanesulfonate [extracellular] -> ADP [cytosol] + Phosphate [cytosol] + H+ [cytosol] + methanesulfonate [cytosol]
   Genes: 47715_._329_._peg_._72

82. oligopeptide-transporting ATPase, EC 3.6.3.23, 3.A.1.5.-
   H2O [cytosol] + ATP [cytosol] + Ala-Gln [extracellular] -> ADP [cytosol] + Phosphate [cytosol] + H+ [cytosol] + Ala-Gln [cytosol]
   Genes: (47715_._329_._peg_._1105 or 47715_._329_._peg_._1232 or 47715_._329_._peg_._1778) or (47715_._329_._peg_._1103 or 47715_._329_._peg_._1229 or 47715_._329_._peg_._1780) or (47715_._329_._peg_._1104 or 47715_._329_._peg_._1231 or 47715_._329_._peg_._1777) or (47715_._329_._peg_._1101 or 47715_._329_._peg_._1781 or 47715_._329_._peg_._2401 or 47715_._329_._peg_._2589 or 47715_._329_._peg_._278 or 47715_._329_._peg_._2934)

83. Uracil permease, EC 2.A.40.-.-
   H+ [extracellular] + Uracil [extracellular] <-> H+ [cytosol] + Uracil [cytosol]
   Genes: 47715_._329_._peg_._1927

84. ATP phosphohydrolase (polar-amino-acid-importing), EC 3.6.3.21, 7.4.2.1
   H2O [cytosol] + ATP [cytosol] + L-Glutamine [extracellular] -> ADP [cytosol] + Phosphate [cytosol] + L-Glutamine [cytosol] + H+ [cytosol]
   Genes: 47715_._329_._peg_._1156 or 47715_._329_._peg_._340

85. Dipeptide transport via ABC system (met-ala), EC 3.A.1.5.-
   H2O [cytosol] + ATP [cytosol] + met-L-ala-L [extracellular] -> ADP [cytosol] + Phosphate [cytosol] + H+ [cytosol] + met-L-ala-L [cytosol]
   Genes: (47715_._329_._peg_._1105 or 47715_._329_._peg_._1232 or 47715_._329_._peg_._1778) or (47715_._329_._peg_._1103 or 47715_._329_._peg_._1229 or 47715_._329_._peg_._1780) or (47715_._329_._peg_._1104 or 47715_._329_._peg_._1231 or 47715_._329_._peg_._1777) or (47715_._329_._peg_._1101 or 47715_._329_._peg_._1781 or 47715_._329_._peg_._2401 or 47715_._329_._peg_._2589 or 47715_._329_._peg_._278 or 47715_._329_._peg_._2934)

86. Dipeptide transport via ABC system (gly-asn), EC 3.A.1.5.-
   H2O [cytosol] + ATP [cytosol] + gly-asn-L [extracellular] -> ADP [cytosol] + Phosphate [cytosol] + H+ [cytosol] + gly-asn-L [cytosol]
   Genes: (47715_._329_._peg_._1105 or 47715_._329_._peg_._1232 or 47715_._329_._peg_._1778) or (47715_._329_._peg_._1103 or 47715_._329_._peg_._1229 or 47715_._329_._peg_._1780) or (47715_._329_._peg_._1104 or 47715_._329_._peg_._1231 or 47715_._329_._peg_._1777) or (47715_._329_._peg_._1101 or 47715_._329_._peg_._1781 or 47715_._329_._peg_._2401 or 47715_._329_._peg_._2589 or 47715_._329_._peg_._278 or 47715_._329_._peg_._2934)

87. Potassium uptake, EC 1.A.1.-.-
   K+ [extracellular] <-> K+ [cytosol]
   Genes: 47715_._329_._peg_._1273

88. oligopeptide-transporting ATPase, EC 3.6.3.23, 3.A.1.5.-
   H2O [cytosol] + ATP [cytosol] + Ala-His [extracellular] -> ADP [cytosol] + Phosphate [cytosol] + H+ [cytosol] + Ala-His [cytosol]
   Genes: (47715_._329_._peg_._1105 or 47715_._329_._peg_._1232 or 47715_._329_._peg_._1778) or (47715_._329_._peg_._1103 or 47715_._329_._peg_._1229 or 47715_._329_._peg_._1780) or (47715_._329_._peg_._1104 or 47715_._329_._peg_._1231 or 47715_._329_._peg_._1777) or (47715_._329_._peg_._1101 or 47715_._329_._peg_._1781 or 47715_._329_._peg_._2401 or 47715_._329_._peg_._2589 or 47715_._329_._peg_._278 or 47715_._329_._peg_._2934)

89. thiamine transport via ABC system, EC 7.6.2.p
   H2O [cytosol] + ATP [cytosol] + Thiamin [extracellular] -> ADP [cytosol] + Phosphate [cytosol] + H+ [cytosol] + Thiamin [cytosol]
   Genes: 47715_._329_._peg_._2596 and 47715_._329_._peg_._2597

90. Myo-inositol transporter 1
   H+ [extracellular] + L-Inositol [extracellular] <-> H+ [cytosol] + L-Inositol [cytosol]
   Genes: 47715_._329_._peg_._1617 or 47715_._329_._peg_._2990

91. CO2 transporter via diffusion
   CO2 [extracellular] <-> CO2 [cytosol]

92. L-tryptophan transport in via proton symport, EC 2.A.3.1.-
   L-Tryptophan [extracellular] + H+ [extracellular] -> L-Tryptophan [cytosol] + H+ [cytosol]

93. calcium transport in/out via proton antiporter, EC 2.A.19.-.-
   Ca2+ [extracellular] + H+ [cytosol] -> Ca2+ [cytosol] + H+ [extracellular]

94. Octadecanoate transport via proton symport
   H+ [extracellular] + ocdca [extracellular] -> H+ [cytosol] + ocdca [cytosol]

95. folate transport via proton simport
   H+ [extracellular] + Folate [extracellular] -> H+ [cytosol] + Folate [cytosol]

96. NMN permease
   Nicotinamide ribonucleotide [extracellular] -> Nicotinamide ribonucleotide [cytosol]

97. ARGt2
   L-Arginine [extracellular] + H+ [extracellular] -> L-Arginine [cytosol] + H+ [cytosol]

98. spermidine transport via ABC system, EC 3.6.3.31
   H2O [cytosol] + ATP [cytosol] + Spermidine [extracellular] -> ADP [cytosol] + Phosphate [cytosol] + H+ [cytosol] + Spermidine [cytosol]

99. Menaquinone transport
   Menaquinone 7 [extracellular] -> Menaquinone 7 [cytosol]

100. chlorideion transport out via diffusion
   Cl- [extracellular] -> Cl- [cytosol]

101. L-valine transport in via proton symport
   H+ [extracellular] + L-Valine [extracellular] -> H+ [cytosol] + L-Valine [cytosol]

102. sulfate transport in via proton symport, EC 2.A.53.-.-
   Sulfate [extracellular] + H+ [extracellular] -> Sulfate [cytosol] + H+ [cytosol]

103. Pantothenate sodium symporter
   PAN [extracellular] + Na+ [extracellular] -> PAN [cytosol] + Na+ [cytosol]

104. Branched chain amino acid:H+ symporter (Isoleucine)
   H+ [extracellular] + L-Isoleucine [extracellular] -> H+ [cytosol] + L-Isoleucine [cytosol]

105. Heme transport via ABC system
   H2O [cytosol] + ATP [cytosol] + Heme [extracellular] -> ADP [cytosol] + Phosphate [cytosol] + Heme [cytosol] + H+ [cytosol]

106. Copper transport via ABC system
   H2O [cytosol] + ATP [cytosol] + Cu2+ [extracellular] -> ADP [cytosol] + Phosphate [cytosol] + Cu2+ [cytosol] + H+ [cytosol]
   Genes: 47715_._329_._peg_._1632 or 47715_._329_._peg_._485 or 47715_._329_._peg_._543

107. Copper-transporting ATPase, EC 3.6.3.-, 3.6.3.4, 3.A.3.-.-
   H2O [cytosol] + ATP [cytosol] + Cu2+ [cytosol] -> ADP [cytosol] + Phosphate [cytosol] + Cu2+ [extracellular] + H+ [cytosol]
   Genes: 47715_._329_._peg_._1632 or 47715_._329_._peg_._485 or 47715_._329_._peg_._543

108. Mg2+-importing ATPase, EC 3.6.3.2, 7.2.2.m
   H2O [cytosol] + ATP [cytosol] + Mg [extracellular] -> ADP [cytosol] + Phosphate [cytosol] + H+ [cytosol] + Mg [cytosol]

109. magnesium transport in/out via permease (no H+), EC 1.A.35.-.-
   Mg [cytosol] <-> Mg [extracellular]
   Genes: 47715_._329_._peg_._1343 or 47715_._329_._peg_._2870

110. monosaccharide-transporting ATPase, EC 3.6.3.17
   H2O [cytosol] + ATP [cytosol] + D-Ribose [extracellular] -> ADP [cytosol] + Phosphate [cytosol] + H+ [cytosol] + D-Ribose [cytosol]
   Genes: 47715_._329_._peg_._2608 and 47715_._329_._peg_._2609 and 47715_._329_._peg_._2610

111. D-ribose transport out via ABC system, EC 3.A.1.2.-
   H2O [cytosol] + ATP [cytosol] + D-Ribose [cytosol] -> ADP [cytosol] + Phosphate [cytosol] + H+ [cytosol] + D-Ribose [extracellular]
   Genes: 47715_._329_._peg_._2608 and 47715_._329_._peg_._2609 and 47715_._329_._peg_._2610

Genes: 47715_._329_._peg_._424, 47715_._329_._peg_._425, 47715_._329_._peg_._947, 47715_._329_._peg_._1541, 47715_._329_._peg_._2368, 47715_._329_._peg_._2372, 47715_._329_._peg_._390, 47715_._329_._peg_._2374, 47715_._329_._peg_._1632, 47715_._329_._peg_._485, 47715_._329_._peg_._543, 47715_._329_._peg_._2743, 47715_._329_._peg_._1105, 47715_._329_._peg_._1232, 47715_._329_._peg_._1778, 47715_._329_._peg_._1103, 47715_._329_._peg_._1229, 47715_._329_._peg_._1780, 47715_._329_._peg_._1104, 47715_._329_._peg_._1231, 47715_._329_._peg_._1777, 47715_._329_._peg_._1101, 47715_._329_._peg_._1781, 47715_._329_._peg_._2401, 47715_._329_._peg_._2589, 47715_._329_._peg_._278, 47715_._329_._peg_._2934, 47715_._329_._peg_._2229, 47715_._329_._peg_._367, 47715_._329_._peg_._963, 47715_._329_._peg_._1615, 47715_._329_._peg_._1824, 47715_._329_._peg_._2692, 47715_._329_._peg_._249, 47715_._329_._peg_._247, 47715_._329_._peg_._248, 47715_._329_._peg_._373, 47715_._329_._peg_._375, 47715_._329_._peg_._3007, 47715_._329_._peg_._1434, 47715_._329_._peg_._72, 47715_._329_._peg_._1553, 47715_._329_._peg_._191, 47715_._329_._peg_._2476, 47715_._329_._peg_._2838, 47715_._329_._peg_._2834, 47715_._329_._peg_._2835, 47715_._329_._peg_._2836, 47715_._329_._peg_._2837, 47715_._329_._peg_._948, 47715_._329_._peg_._484, 47715_._329_._peg_._3009, 47715_._329_._peg_._1063, 47715_._329_._peg_._1064, 47715_._329_._peg_._1560, 47715_._329_._peg_._151, 47715_._329_._peg_._2574, 47715_._329_._peg_._2640, 47715_._329_._peg_._983, 47715_._329_._peg_._982, 47715_._329_._peg_._577, 47715_._329_._peg_._1490, 47715_._329_._peg_._1239, 47715_._329_._peg_._1007, 47715_._329_._peg_._2135, 47715_._329_._peg_._1008, 47715_._329_._peg_._2136, 47715_._329_._peg_._1009, 47715_._329_._peg_._1419, 47715_._329_._peg_._2553, 47715_._329_._peg_._1417, 47715_._329_._peg_._2555, 47715_._329_._peg_._2244, 47715_._329_._peg_._1848, 47715_._329_._peg_._2783, 47715_._329_._peg_._207, 47715_._329_._peg_._209, 47715_._329_._peg_._313, 47715_._329_._peg_._314, 47715_._329_._peg_._315, 47715_._329_._peg_._2608, 47715_._329_._peg_._2609, 47715_._329_._peg_._2610, 47715_._329_._peg_._678, 47715_._329_._peg_._1326, 47715_._329_._peg_._1444, 47715_._329_._peg_._102, 47715_._329_._peg_._1190, 47715_._329_._peg_._1343, 47715_._329_._peg_._2870, 47715_._329_._peg_._1459, 47715_._329_._peg_._91, 47715_._329_._peg_._92, 47715_._329_._peg_._93, 47715_._329_._peg_._1927, 47715_._329_._peg_._1156, 47715_._329_._peg_._340, 47715_._329_._peg_._1273, 47715_._329_._peg_._2596, 47715_._329_._peg_._2597, 47715_._329_._peg_._1089, 47715_._329_._peg_._298, 47715_._329_._peg_._1093, 47715_._329_._peg_._301, 47715_._329_._peg_._300, 47715_._329_._peg_._815, 47715_._329_._peg_._1617, 47715_._329_._peg_._2990